Metabolic pathways - Kangiella sediminilitoris (part 2 of 6)
KEGG pathway ksd01100
Organism: Kangiella sediminilitoris (Prokaryotes > Bacteria > other Gammaproteobacteria > Kangiella)
Derived from the reference map by orthology, which does not show that the pathway is active here.

Riboflavin biosynthesis, plants and bacteria, GTP => riboflavin/FMN/FAD (module M00125, complete in this genome)
5) New starting compound: D-Ribulose 5-phosphate <=> L-3,4-Dihydroxybutan-2-one 4-phosphate. D-Ribulose 5-phosphate <=> L-3,4-Dihydroxybutan-2-one 4-phosphate + Formate (R07281, EC 4.1.99.12). Catalysed by 3,4-dihydroxy 2-butanone 4-phosphate synthase / GTP cyclohydrolase II: KS2013_1949.
6) 5-Amino-6-(1-D-ribitylamino)uracil + L-3,4-Dihydroxybutan-2-one 4-phosphate <=> 6,7-Dimethyl-8-(D-ribityl)lumazine. 5-Amino-6-(1-D-ribitylamino)uracil + L-3,4-Dihydroxybutan-2-one 4-phosphate <=> 6,7-Dimethyl-8-(D-ribityl)lumazine + 2 H2O + Orthophosphate (R04457, EC 2.5.1.78). Catalysed by 6,7-dimethyl-8-ribityllumazine synthase: KS2013_1948.
7) 6,7-Dimethyl-8-(D-ribityl)lumazine <=> Riboflavin. 2 6,7-Dimethyl-8-(D-ribityl)lumazine <=> Riboflavin + 5-Amino-6-(1-D-ribitylamino)uracil (R00066, EC 2.5.1.9). Catalysed by riboflavin synthase: KS2013_1950.
8) Riboflavin <=> FMN. ATP + Riboflavin <=> ADP + FMN (R00549, EC 2.7.1.26). Catalysed by riboflavin kinase / FMN adenylyltransferase: KS2013_1389.
9) FMN <=> FAD. ATP + FMN <=> Diphosphate + FAD (R00161, EC 2.7.7.2). Catalysed by riboflavin kinase / FMN adenylyltransferase: KS2013_1389.

Methylcitrate cycle (module M00982, complete in this genome)
1) Oxaloacetate + Propanoyl-CoA <=> 2-Methylcitrate. 2-Methylcitrate + CoA <=> Propanoyl-CoA + Oxaloacetate + H2O (R00931, EC 2.3.3.5). Catalysed by 2-methylcitrate synthase: KS2013_864.
2) 2-Methylcitrate <=> 2-Methyl-trans-aconitate. 2-Methylcitrate <=> 2-Methyl-trans-aconitate + H2O (R11263, EC 4.2.1.117). Catalysed by 2-methylcitrate dehydratase (2-methyl-trans-aconitate forming): KS2013_865.
3) 2-Methyl-trans-aconitate <=> (Z)-But-2-ene-1,2,3-tricarboxylate (R11264, EC 5.3.3.-). Catalysed by 2-methylaconitate isomerase: KS2013_866.
- Alternative to steps 2-3: 2-Methylcitrate <=> (Z)-But-2-ene-1,2,3-tricarboxylate. 2-Methylcitrate <=> (Z)-But-2-ene-1,2,3-tricarboxylate + H2O (R04424, EC 4.2.1.79). Catalysed by 2-methylcitrate dehydratase: KS2013_878.
4) (Z)-But-2-ene-1,2,3-tricarboxylate <=> (2S,3R)-3-Hydroxybutane-1,2,3-tricarboxylate. (2S,3R)-3-Hydroxybutane-1,2,3-tricarboxylate <=> (Z)-But-2-ene-1,2,3-tricarboxylate + H2O (R04425, EC 4.2.1.99). Catalysed by aconitate hydratase 2 / 2-methylisocitrate dehydratase: KS2013_1302; aconitate hydratase A / 2-methylisocitrate dehydratase: KS2013_405.
5) (2S,3R)-3-Hydroxybutane-1,2,3-tricarboxylate <=> Succinate. (2S,3R)-3-Hydroxybutane-1,2,3-tricarboxylate <=> Pyruvate + Succinate (R00409, EC 4.1.3.30). Catalysed by methylisocitrate lyase: KS2013_863.
6) Succinate <=> Fumarate. Reaction R02164 (KS2013_944, KS2013_945, KS2013_942, KS2013_943), as in step 8 of module M00009.
7) Fumarate <=> (S)-Malate. Reaction R01082 (KS2013_862, KS2013_710), as in step 9 of module M00009.
8) (S)-Malate <=> Oxaloacetate. Reaction R00342 (KS2013_182), as in step 10 of module M00009.

Deoxyribonucleotide biosynthesis, ADP/GDP/CDP/UDP => dATP/dGTP/dCTP/dUTP (module M00053, complete in this genome)
1) ADP <=> dADP. dADP + Thioredoxin disulfide + H2O <=> Thioredoxin + ADP (R02017, EC 1.17.4.1). Catalysed by ribonucleoside-diphosphate reductase alpha chain: KS2013_739; ribonucleoside-diphosphate reductase beta chain: KS2013_738.
2) dADP <=> dATP. ATP + dADP <=> ADP + dATP (R01137, EC 2.7.4.6). Catalysed by nucleoside-diphosphate kinase: KS2013_1588.
3) New starting compound: GDP <=> dGDP. dGDP + Thioredoxin disulfide + H2O <=> GDP + Thioredoxin (R02019, EC 1.17.4.1). Catalysed by ribonucleoside-diphosphate reductase alpha chain: KS2013_739; ribonucleoside-diphosphate reductase beta chain: KS2013_738.
4) dGDP <=> dGTP. ATP + dGDP <=> ADP + dGTP (R01857, EC 2.7.4.6). Catalysed by nucleoside-diphosphate kinase: KS2013_1588.
5) New starting compound: CDP <=> dCDP. dCDP + Thioredoxin disulfide + H2O <=> Thioredoxin + CDP (R02024, EC 1.17.4.1). Catalysed by ribonucleoside-diphosphate reductase alpha chain: KS2013_739; ribonucleoside-diphosphate reductase beta chain: KS2013_738.
6) dCDP <=> dCTP. ATP + dCDP <=> ADP + dCTP (R02326, EC 2.7.4.6). Catalysed by nucleoside-diphosphate kinase: KS2013_1588.
7) New starting compound: UDP <=> dUDP. dUDP + Thioredoxin disulfide + H2O <=> Thioredoxin + UDP (R02018, EC 1.17.4.1). Catalysed by ribonucleoside-diphosphate reductase alpha chain: KS2013_739; ribonucleoside-diphosphate reductase beta chain: KS2013_738.
8) dUDP <=> dUTP. ATP + dUDP <=> ADP + dUTP (R02331, EC 2.7.4.6). Catalysed by nucleoside-diphosphate kinase: KS2013_1588.

Siroheme biosynthesis, glutamyl-tRNA => siroheme (module M00846, complete in this genome)
1) L-Glutamyl-tRNA(Glu) <=> (S)-4-Amino-5-oxopentanoate. Reaction R04109 (KS2013_1812), as in step 2 of module M00121.
2) (S)-4-Amino-5-oxopentanoate <=> 5-Aminolevulinate. Reaction R02272 (KS2013_2029), as in step 3 of module M00121.
3) 5-Aminolevulinate <=> Porphobilinogen. Reaction R00036 (KS2013_2297), as in step 4 of module M00121.
4) Porphobilinogen <=> Hydroxymethylbilane. Reaction R00084 (KS2013_104), as in step 5 of module M00121.
5) Hydroxymethylbilane <=> Uroporphyrinogen III. Reaction R03165 (KS2013_103), as in step 6 of module M00121.
6) Uroporphyrinogen III <=> Precorrin 2. 2 S-Adenosyl-L-methionine + Uroporphyrinogen III <=> 2 S-Adenosyl-L-homocysteine + Precorrin 2 (R03194, EC 2.1.1.107). Catalysed by uroporphyrin-III C-methyltransferase / precorrin-2 dehydrogenase / sirohydrochlorin ferrochelatase: KS2013_1331; uroporphyrin-III C-methyltransferase: KS2013_102.
7) Precorrin 2 <=> Sirohydrochlorin. Precorrin 2 + NAD+ <=> Sirohydrochlorin + NADH + H+ (R03947, EC 1.3.1.76). Catalysed by uroporphyrin-III C-methyltransferase / precorrin-2 dehydrogenase / sirohydrochlorin ferrochelatase: KS2013_1331.
8) Sirohydrochlorin <=> Siroheme. Siroheme + 2 H+ <=> Fe2+ + Sirohydrochlorin (R02864, EC 4.99.1.4). Catalysed by uroporphyrin-III C-methyltransferase / precorrin-2 dehydrogenase / sirohydrochlorin ferrochelatase: KS2013_1331.

Arginine biosynthesis, glutamate => acetylcitrulline => arginine (module M00845, complete in this genome)
1) L-Glutamate <=> N-Acetyl-L-glutamate. Acetyl-CoA + L-Glutamate <=> CoA + N-Acetyl-L-glutamate (R00259, EC 2.3.1.1). Catalysed by bifunctional N-acetylglutamate synthase/kinase: KS2013_1898.
2) N-Acetyl-L-glutamate <=> N-Acetyl-L-glutamate 5-phosphate. ATP + N-Acetyl-L-glutamate <=> ADP + N-Acetyl-L-glutamate 5-phosphate (R02649, EC 2.7.2.8). Catalysed by bifunctional N-acetylglutamate synthase/kinase: KS2013_1898.
3) N-Acetyl-L-glutamate 5-phosphate <=> N-Acetyl-L-glutamate 5-semialdehyde. N-Acetyl-L-glutamate 5-semialdehyde + Orthophosphate + NADP+ <=> N-Acetyl-L-glutamate 5-phosphate + NADPH + H+ (R03443, EC 1.2.1.38). Catalysed by N-acetyl-gamma-glutamyl-phosphate reductase: KS2013_1897.
4) N-Acetyl-L-glutamate 5-semialdehyde <=> N-Acetylornithine. N-Acetylornithine + 2-Oxoglutarate <=> N-Acetyl-L-glutamate 5-semialdehyde + L-Glutamate (R02283, EC 2.6.1.11). Catalysed by acetylornithine/N-succinyldiaminopimelate aminotransferase: KS2013_670.
5) N-Acetylornithine + Carbamoyl phosphate <=> N-Acetyl-L-citrulline. Carbamoyl phosphate + N-Acetylornithine <=> Orthophosphate + N-Acetyl-L-citrulline (R07245, EC 2.1.3.9). Catalysed by N-acetylornithine carbamoyltransferase: KS2013_1901.
6) N-Acetyl-L-citrulline <=> L-Citrulline. N-Acetyl-L-citrulline + H2O <=> Acetate + L-Citrulline (R09107, EC 3.5.1.16). Catalysed by acetylornithine deacetylase: KS2013_1899.
7) L-Citrulline + L-Aspartate <=> N-(L-Arginino)succinate. ATP + L-Citrulline + L-Aspartate <=> AMP + Diphosphate + N-(L-Arginino)succinate (R01954, EC 6.3.4.5). Catalysed by argininosuccinate synthase: KS2013_1900.
8) N-(L-Arginino)succinate <=> L-Arginine + Fumarate. N-(L-Arginino)succinate <=> Fumarate + L-Arginine (R01086, EC 4.3.2.1). Catalysed by argininosuccinate lyase: KS2013_1896.

Shikimate pathway, phosphoenolpyruvate + erythrose-4P => chorismate (module M00022, complete in this genome)
1) Phosphoenolpyruvate + D-Erythrose 4-phosphate <=> 2-Dehydro-3-deoxy-D-arabino-heptonate 7-phosphate. Phosphoenolpyruvate + D-Erythrose 4-phosphate + H2O <=> 2-Dehydro-3-deoxy-D-arabino-heptonate 7-phosphate + Orthophosphate (R01826, EC 2.5.1.54). Catalysed by 3-deoxy-7-phosphoheptulonate synthase: KS2013_468; 3-deoxy-7-phosphoheptulonate synthase: KS2013_1373.
2) 2-Dehydro-3-deoxy-D-arabino-heptonate 7-phosphate <=> 3-Dehydroquinate. 2-Dehydro-3-deoxy-D-arabino-heptonate 7-phosphate <=> 3-Dehydroquinate + Orthophosphate (R03083, EC 4.2.3.4). Catalysed by 3-dehydroquinate synthase: KS2013_370.
3) 3-Dehydroquinate <=> 3-Dehydroshikimate. 3-Dehydroquinate <=> 3-Dehydroshikimate + H2O (R03084, EC 4.2.1.10). Catalysed by 3-dehydroquinate dehydratase II: KS2013_2138.
4) 3-Dehydroshikimate <=> Shikimate. Shikimate + NADP+ <=> 3-Dehydroshikimate + NADPH + H+ (R02413, EC 1.1.1.25). Catalysed by shikimate dehydrogenase: KS2013_98.
5) Shikimate <=> Shikimate 3-phosphate. ATP + Shikimate <=> ADP + Shikimate 3-phosphate (R02412, EC 2.7.1.71). Catalysed by shikimate kinase: KS2013_369.
6) Shikimate 3-phosphate <=> 5-O-(1-Carboxyvinyl)-3-phosphoshikimate. Phosphoenolpyruvate + Shikimate 3-phosphate <=> Orthophosphate + 5-O-(1-Carboxyvinyl)-3-phosphoshikimate (R03460, EC 2.5.1.19). Catalysed by 3-phosphoshikimate 1-carboxyvinyltransferase: KS2013_1365.
7) 5-O-(1-Carboxyvinyl)-3-phosphoshikimate <=> Chorismate. 5-O-(1-Carboxyvinyl)-3-phosphoshikimate <=> Chorismate + Orthophosphate (R01714, EC 4.2.3.5). Catalysed by chorismate synthase: KS2013_1364.

UDP-MurNAc biosynthesis, Fru-6P => UDP-MurNAc (module M00995, complete in this genome)
1) D-Fructose 6-phosphate <=> D-Glucosamine 6-phosphate. L-Glutamine + D-Fructose 6-phosphate <=> L-Glutamate + D-Glucosamine 6-phosphate (R00768, EC 2.6.1.16). Catalysed by glutamine---fructose-6-phosphate transaminase (isomerizing): KS2013_2314.
2) D-Glucosamine 6-phosphate <=> alpha-D-Glucosamine 1-phosphate. alpha-D-Glucosamine 1-phosphate <=> D-Glucosamine 6-phosphate (R02060, EC 5.4.2.10). Catalysed by phosphoglucosamine mutase: KS2013_250.
3) alpha-D-Glucosamine 1-phosphate <=> N-Acetyl-alpha-D-glucosamine 1-phosphate. Acetyl-CoA + alpha-D-Glucosamine 1-phosphate <=> CoA + N-Acetyl-alpha-D-glucosamine 1-phosphate (R05332, EC 2.3.1.157). Catalysed by bifunctional UDP-N-acetylglucosamine pyrophosphorylase / glucosamine-1-phosphate N-acetyltransferase: KS2013_2315.
4) N-Acetyl-alpha-D-glucosamine 1-phosphate <=> UDP-N-acetyl-alpha-D-glucosamine. UTP + N-Acetyl-alpha-D-glucosamine 1-phosphate <=> Diphosphate + UDP-N-acetyl-alpha-D-glucosamine (R00416, EC 2.7.7.23). Catalysed by bifunctional UDP-N-acetylglucosamine pyrophosphorylase / glucosamine-1-phosphate N-acetyltransferase: KS2013_2315.
5) UDP-N-acetyl-alpha-D-glucosamine <=> UDP-N-acetyl-3-(1-carboxyvinyl)-D-glucosamine. Phosphoenolpyruvate + UDP-N-acetyl-alpha-D-glucosamine <=> UDP-N-acetyl-3-(1-carboxyvinyl)-D-glucosamine + Orthophosphate (R00660, EC 2.5.1.7). Catalysed by UDP-N-acetylglucosamine 1-carboxyvinyltransferase: KS2013_1788.
6) UDP-N-acetyl-3-(1-carboxyvinyl)-D-glucosamine <=> UDP-N-acetylmuramate. UDP-N-acetylmuramate + NAD+ <=> UDP-N-acetyl-3-(1-carboxyvinyl)-D-glucosamine + NADH + H+ (R03191, EC 1.3.1.98). Catalysed by UDP-N-acetylmuramate dehydrogenase: KS2013_2004. Alternatively: UDP-N-acetylmuramate + NADP+ <=> UDP-N-acetyl-3-(1-carboxyvinyl)-D-glucosamine + NADPH + H+ (R03192, EC 1.3.1.98). Catalysed by UDP-N-acetylmuramate dehydrogenase: KS2013_2004.

Tryptophan biosynthesis, chorismate => tryptophan (module M00023, complete in this genome)
1) Chorismate <=> Anthranilate. Chorismate + Ammonia <=> Anthranilate + Pyruvate + H2O (R00985, EC 4.1.3.27). Catalysed by anthranilate synthase component I: KS2013_1372; anthranilate synthase component II: KS2013_1371, KS2013_93. Alternatively: Chorismate + L-Glutamine <=> Anthranilate + Pyruvate + L-Glutamate (R00986, EC 4.1.3.27). Catalysed by anthranilate synthase component I: KS2013_1372; anthranilate synthase component II: KS2013_1371, KS2013_93.
2) Anthranilate <=> N-(5-Phospho-D-ribosyl)anthranilate. N-(5-Phospho-D-ribosyl)anthranilate + Diphosphate <=> Anthranilate + 5-Phospho-alpha-D-ribose 1-diphosphate (R01073, EC 2.4.2.18). Catalysed by anthranilate phosphoribosyltransferase: KS2013_1370.
3) N-(5-Phospho-D-ribosyl)anthranilate <=> 1-(2-Carboxyphenylamino)-1-deoxy-D-ribulose 5-phosphate (R03509, EC 5.3.1.24). Catalysed by indole-3-glycerol phosphate synthase / phosphoribosylanthranilate isomerase: KS2013_1369.
4) 1-(2-Carboxyphenylamino)-1-deoxy-D-ribulose 5-phosphate <=> Indoleglycerol phosphate. 1-(2-Carboxyphenylamino)-1-deoxy-D-ribulose 5-phosphate <=> Indoleglycerol phosphate + CO2 + H2O (R03508, EC 4.1.1.48). Catalysed by indole-3-glycerol phosphate synthase / phosphoribosylanthranilate isomerase: KS2013_1369.
5) Indoleglycerol phosphate <=> L-Tryptophan. L-Serine + Indoleglycerol phosphate <=> L-Tryptophan + D-Glyceraldehyde 3-phosphate + H2O (R02722, EC 4.2.1.20). Catalysed by tryptophan synthase alpha chain: KS2013_1367; tryptophan synthase beta chain: KS2013_1368.

Glycolysis, core module involving three-carbon compounds (module M00002, complete in this genome)
1) Glycerone phosphate <=> D-Glyceraldehyde 3-phosphate. D-Glyceraldehyde 3-phosphate <=> Glycerone phosphate (R01015, EC 5.3.1.1). Catalysed by triosephosphate isomerase (TIM): KS2013_261.
2) D-Glyceraldehyde 3-phosphate <=> 3-Phospho-D-glyceroyl phosphate. D-Glyceraldehyde 3-phosphate + Orthophosphate + NAD+ <=> 3-Phospho-D-glyceroyl phosphate + NADH + H+ (R01061, EC 1.2.1.12). Catalysed by glyceraldehyde 3-phosphate dehydrogenase (phosphorylating): KS2013_139.
3) 3-Phospho-D-glyceroyl phosphate <=> 3-Phospho-D-glycerate. ATP + 3-Phospho-D-glycerate <=> ADP + 3-Phospho-D-glyceroyl phosphate (R01512, EC 2.7.2.3). Catalysed by phosphoglycerate kinase: KS2013_140.
4) 3-Phospho-D-glycerate <=> 2-Phospho-D-glycerate. 2-Phospho-D-glycerate <=> 3-Phospho-D-glycerate (R01518, EC 5.4.2.12). Catalysed by 2,3-bisphosphoglycerate-independent phosphoglycerate mutase: KS2013_310.
5) 2-Phospho-D-glycerate <=> Phosphoenolpyruvate. 2-Phospho-D-glycerate <=> Phosphoenolpyruvate + H2O (R00658, EC 4.2.1.11). Catalysed by enolase 1/2/3: KS2013_1530.
6) Phosphoenolpyruvate <=> Pyruvate. ATP + Pyruvate <=> ADP + Phosphoenolpyruvate (R00200, EC 2.7.1.40). Catalysed by pyruvate kinase: KS2013_926.

Guanine ribonucleotide biosynthesis, IMP => GDP,GTP (module M00050, complete in this genome)
1) IMP <=> Xanthosine 5'-phosphate. IMP + NAD+ + H2O <=> Xanthosine 5'-phosphate + NADH + H+ (R01130, EC 1.1.1.205). Catalysed by IMP dehydrogenase: KS2013_1578.
2) Xanthosine 5'-phosphate <=> GMP. ATP + Xanthosine 5'-phosphate + Ammonia <=> AMP + Diphosphate + GMP (R01230, EC 6.3.5.2). Catalysed by GMP synthase (glutamine-hydrolysing): KS2013_1577. Alternatively: ATP + Xanthosine 5'-phosphate + L-Glutamine + H2O <=> AMP + Diphosphate + GMP + L-Glutamate (R01231, EC 6.3.5.2). Catalysed by GMP synthase (glutamine-hydrolysing): KS2013_1577.
3) GMP <=> GDP. ATP + GMP <=> ADP + GDP (R00332, EC 2.7.4.8). Catalysed by guanylate kinase: KS2013_191.
4) GDP <=> GTP. ATP + GDP <=> ADP + GTP (R00330, EC 2.7.4.6). Catalysed by nucleoside-diphosphate kinase: KS2013_1588.

Pyrimidine ribonucleotide biosynthesis, UMP => UDP/UTP,CDP/CTP (module M00052, complete in this genome)
1) UMP <=> UDP. ATP + UMP <=> ADP + UDP (R00158, EC 2.7.4.22). Catalysed by uridylate kinase: KS2013_1652.
2) UDP <=> UTP. ATP + UDP <=> ADP + UTP (R00156, EC 2.7.4.6). Catalysed by nucleoside-diphosphate kinase: KS2013_1588.
3) UTP <=> CTP. ATP + UTP + Ammonia <=> ADP + Orthophosphate + CTP (R00571, EC 6.3.4.2). Catalysed by CTP synthase: KS2013_1532. Alternatively: ATP + UTP + L-Glutamine + H2O <=> ADP + Orthophosphate + CTP + L-Glutamate (R00573, EC 6.3.4.2). Catalysed by CTP synthase: KS2013_1532.
4) CTP <=> CDP. ATP + CDP <=> ADP + CTP (R00570, EC 2.7.4.6). Catalysed by nucleoside-diphosphate kinase: KS2013_1588.

Histidine degradation, histidine => N-formiminoglutamate => glutamate (module M00045, complete in this genome)
1) L-Histidine <=> Urocanate. L-Histidine <=> Urocanate + Ammonia (R01168, EC 4.3.1.3). Catalysed by histidine ammonia-lyase: KS2013_2275, KS2013_955.
2) Urocanate <=> 4-Imidazolone-5-propanoate. 4-Imidazolone-5-propanoate <=> Urocanate + H2O (R02914, EC 4.2.1.49). Catalysed by urocanate hydratase: KS2013_956.
3) 4-Imidazolone-5-propanoate <=> N-Formimino-L-glutamate. 4-Imidazolone-5-propanoate + H2O <=> N-Formimino-L-glutamate (R02288, EC 3.5.2.7). Catalysed by imidazolonepropionase: KS2013_960.
4) N-Formimino-L-glutamate <=> N-Formyl-L-glutamate. N-Formimino-L-glutamate + H2O <=> N-Formyl-L-glutamate + Ammonia (R02286, EC 3.5.3.13). Catalysed by formimidoylglutamate deiminase: KS2013_961.
5) N-Formyl-L-glutamate <=> L-Glutamate. N-Formyl-L-glutamate + H2O <=> Formate + L-Glutamate (R00525, EC 3.5.1.68). Catalysed by N-formylglutamate deformylase: KS2013_958.

NAD biosynthesis, aspartate => quinolinate => NAD (module M00115, complete in this genome)
1) L-Aspartate <=> Iminoaspartate. L-Aspartate + Oxygen <=> Iminoaspartate + Hydrogen peroxide (R00481, EC 1.4.3.16). Catalysed by L-aspartate oxidase: KS2013_1695.
2) Iminoaspartate <=> Quinolinate. Quinolinate + 2 H2O + Orthophosphate <=> Iminoaspartate + Glycerone phosphate (R04292, EC 2.5.1.72). Catalysed by quinolinate synthase: KS2013_1345.
3) Quinolinate <=> Nicotinate D-ribonucleotide. Nicotinate D-ribonucleotide + Diphosphate + CO2 <=> Quinolinate + 5-Phospho-alpha-D-ribose 1-diphosphate (R03348, EC 2.4.2.19). Catalysed by nicotinate-nucleotide pyrophosphorylase (carboxylating): KS2013_1737.
4) Nicotinate D-ribonucleotide <=> Deamino-NAD+. ATP + Nicotinate D-ribonucleotide <=> Diphosphate + Deamino-NAD+ (R03005, EC 2.7.7.18). Catalysed by nicotinate-nucleotide adenylyltransferase: KS2013_2081.
5) Deamino-NAD+ <=> NAD+. ATP + Deamino-NAD+ + L-Glutamine + H2O <=> AMP + Diphosphate + NAD+ + L-Glutamate (R00257, EC 6.3.5.1). Catalysed by NAD+ synthase (glutamine-hydrolysing): KS2013_1276.

Coenzyme A biosynthesis, pantothenate => CoA (module M00120, complete in this genome)
1) Pantothenate <=> D-4'-Phosphopantothenate. ATP + Pantothenate <=> ADP + D-4'-Phosphopantothenate (R03018, EC 2.7.1.33). Catalysed by type III pantothenate kinase: KS2013_2002.
2) D-4'-Phosphopantothenate <=> (R)-4'-Phosphopantothenoyl-L-cysteine. CTP + D-4'-Phosphopantothenate + L-Cysteine <=> CMP + Diphosphate + (R)-4'-Phosphopantothenoyl-L-cysteine (R04231, EC 6.3.2.5). Catalysed by phosphopantothenoylcysteine decarboxylase / phosphopantothenate---cysteine ligase: KS2013_385.
3) (R)-4'-Phosphopantothenoyl-L-cysteine <=> Pantetheine 4'-phosphate. (R)-4'-Phosphopantothenoyl-L-cysteine <=> Pantetheine 4'-phosphate + CO2 (R03269, EC 4.1.1.36). Catalysed by phosphopantothenoylcysteine decarboxylase / phosphopantothenate---cysteine ligase: KS2013_385.
4) Pantetheine 4'-phosphate <=> Dephospho-CoA. ATP + Pantetheine 4'-phosphate <=> Diphosphate + Dephospho-CoA (R03035, EC 2.7.7.3). Catalysed by pantetheine-phosphate adenylyltransferase: KS2013_375.
5) Dephospho-CoA <=> CoA. ATP + Dephospho-CoA <=> ADP + CoA (R00130, EC 2.7.1.24). Catalysed by dephospho-CoA kinase: KS2013_1739.

Biotin biosynthesis, pimeloyl-ACP/CoA => biotin (module M00123, complete in this genome)
1) Pimeloyl-[acyl-carrier protein] <=> 8-Amino-7-oxononanoate. Pimeloyl-[acyl-carrier protein] + L-Alanine <=> 8-Amino-7-oxononanoate + Acyl-carrier protein + CO2 (R10124, EC 2.3.1.47). Catalysed by 8-amino-7-oxononanoate synthase: KS2013_458.
2) New starting compound: Pimeloyl-CoA <=> 8-Amino-7-oxononanoate. Pimeloyl-CoA + L-Alanine <=> 8-Amino-7-oxononanoate + CoA + CO2 (R03210, EC 2.3.1.47). Catalysed by 8-amino-7-oxononanoate synthase: KS2013_458.
3) 8-Amino-7-oxononanoate <=> 7,8-Diaminononanoate. S-Adenosyl-L-methionine + 8-Amino-7-oxononanoate <=> S-Adenosyl-4-methylthio-2-oxobutanoate + 7,8-Diaminononanoate (R03231, EC 2.6.1.62). Catalysed by adenosylmethionine---8-amino-7-oxononanoate aminotransferase: KS2013_2159.
4) 7,8-Diaminononanoate <=> Dethiobiotin. ATP + 7,8-Diaminononanoate + CO2 <=> ADP + Orthophosphate + Dethiobiotin (R03182, EC 6.3.3.3). Catalysed by dethiobiotin synthetase: KS2013_462.
5) Dethiobiotin <=> Biotin. Dethiobiotin + Sulfur donor + 2 S-Adenosyl-L-methionine + 2 e- + 2 H+ <=> Biotin + 2 L-Methionine + 2 5'-Deoxyadenosine (R01078, EC 2.8.1.6). Catalysed by biotin synthase: KS2013_457.

Adenine ribonucleotide biosynthesis, IMP => ADP,ATP (module M00049, complete in this genome)
1) IMP <=> N6-(1,2-Dicarboxyethyl)-AMP. GTP + IMP + L-Aspartate <=> GDP + Orthophosphate + N6-(1,2-Dicarboxyethyl)-AMP (R01135, EC 6.3.4.4). Catalysed by adenylosuccinate synthase: KS2013_1906.
2) N6-(1,2-Dicarboxyethyl)-AMP <=> AMP. N6-(1,2-Dicarboxyethyl)-AMP <=> Fumarate + AMP (R01083, EC 4.3.2.2). Catalysed by adenylosuccinate lyase: KS2013_1304.
3) AMP <=> ADP. ATP + AMP <=> 2 ADP (R00127, EC 2.7.4.3). Catalysed by adenylate kinase: KS2013_1312.
4) ADP <=> ATP. ATP + NDP <=> ADP + Nucleoside triphosphate (R00331, EC 2.7.4.6). Catalysed by nucleoside-diphosphate kinase: KS2013_1588.

CMP-KDO biosynthesis, ribulose-5P => CMP-KDO (module M00063, complete in this genome)
1) D-Ribulose 5-phosphate <=> D-Arabinose 5-phosphate. D-Arabinose 5-phosphate <=> D-Ribulose 5-phosphate (R01530, EC 5.3.1.13). Catalysed by arabinose-5-phosphate isomerase: KS2013_1791.
2) D-Arabinose 5-phosphate <=> 3-Deoxy-D-manno-octulosonate 8-phosphate. 3-Deoxy-D-manno-octulosonate 8-phosphate + Orthophosphate <=> Phosphoenolpyruvate + D-Arabinose 5-phosphate + H2O (R03254, EC 2.5.1.55). Catalysed by 2-dehydro-3-deoxyphosphooctonate aldolase (KDO 8-P synthase): KS2013_1531.
3) 3-Deoxy-D-manno-octulosonate 8-phosphate <=> 3-Deoxy-D-manno-octulosonate. 3-Deoxy-D-manno-octulosonate 8-phosphate + H2O <=> 3-Deoxy-D-manno-octulosonate + Orthophosphate (R03350, EC 3.1.3.45). Catalysed by 3-deoxy-D-manno-octulosonate 8-phosphate phosphatase (KDO 8-P phosphatase): KS2013_1792.
4) 3-Deoxy-D-manno-octulosonate <=> CMP-3-deoxy-D-manno-octulosonate. CTP + 3-Deoxy-D-manno-octulosonate <=> Diphosphate + CMP-3-deoxy-D-manno-octulosonate (R03351, EC 2.7.7.38). Catalysed by 3-deoxy-manno-octulosonate cytidylyltransferase (CMP-KDO synthetase): KS2013_1152.

Assimilatory sulfate reduction, sulfate => H2S (module M00176, complete in this genome)
1) Sulfate <=> Adenylyl sulfate. ATP + Sulfate <=> Diphosphate + Adenylyl sulfate (R00529, EC 2.7.7.4). Catalysed by sulfate adenylyltransferase subunit 1: KS2013_1442; sulfate adenylyltransferase subunit 2: KS2013_1443.
2) Adenylyl sulfate <=> 3'-Phosphoadenylyl sulfate. ATP + Adenylyl sulfate <=> ADP + 3'-Phosphoadenylyl sulfate (R00509, EC 2.7.1.25). Catalysed by adenylylsulfate kinase: KS2013_1440.
3) 3'-Phosphoadenylyl sulfate <=> Sulfite. Thioredoxin + 3'-Phosphoadenylyl sulfate <=> Thioredoxin disulfide + Sulfite + Adenosine 3',5'-bisphosphate (R02021, EC 1.8.4.8). Catalysed by phosphoadenosine phosphosulfate reductase: KS2013_1333.
4) Sulfite <=> Hydrogen sulfide. Hydrogen sulfide + 3 NADP+ + 3 H2O <=> Sulfite + 3 NADPH + 3 H+ (R00858, EC 1.8.1.2). Catalysed by sulfite reductase (NADPH) flavoprotein alpha-component: KS2013_1335; sulfite reductase (NADPH) hemoprotein beta-component: KS2013_1334.

Glycine cleavage system (module M00621, complete in this genome)
1) Glycine + Lipoylprotein <=> [Protein]-S8-aminomethyldihydrolipoyllysine + CO2 (R03425, EC 1.4.4.2). Catalysed by glycine cleavage system P protein (glycine dehydrogenase): KS2013_161.
2) [Protein]-S8-aminomethyldihydrolipoyllysine + Tetrahydrofolate <=> Dihydrolipoylprotein + 5,10-Methylenetetrahydrofolate + Ammonia (R04125, EC 2.1.2.10). Catalysed by glycine cleavage system T protein (aminomethyltransferase): KS2013_159.
3) Dihydrolipoylprotein <=> Lipoylprotein. Dihydrolipoylprotein + NAD+ <=> Lipoylprotein + NADH + H+ (R03815, EC 1.8.1.4). Catalysed by dihydrolipoyl dehydrogenase: KS2013_1732.
4) From the substrate of step 2: Glycine + Tetrahydrofolate <=> Ammonia + 5,10-Methylenetetrahydrofolate. Glycine + Tetrahydrofolate + NAD+ <=> 5,10-Methylenetetrahydrofolate + Ammonia + CO2 + NADH + H+ (R01221, EC 1.4.1.27). Catalysed by glycine cleavage system P protein (glycine dehydrogenase): KS2013_161; dihydrolipoyl dehydrogenase: KS2013_1732; glycine cleavage system T protein (aminomethyltransferase): KS2013_159; glycine cleavage system H protein: KS2013_160.

Leucine biosynthesis, 2-oxoisovalerate => 2-oxoisocaproate (module M00432, complete in this genome)
1) 3-Methyl-2-oxobutanoic acid + Acetyl-CoA <=> alpha-Isopropylmalate. alpha-Isopropylmalate + CoA <=> Acetyl-CoA + 3-Methyl-2-oxobutanoic acid + H2O (R01213, EC 2.3.3.13). Catalysed by 2-isopropylmalate synthase: KS2013_682.
2) alpha-Isopropylmalate => (2R,3S)-3-Isopropylmalate. alpha-Isopropylmalate <=> 2-Isopropylmaleate + H2O (R03968, EC 4.2.1.33). Catalysed by 3-isopropylmalate/(R)-2-methylmalate dehydratase large subunit: KS2013_839; 3-isopropylmalate/(R)-2-methylmalate dehydratase small subunit: KS2013_840. Then: (2R,3S)-3-Isopropylmalate <=> 2-Isopropylmaleate + H2O (R04001, EC 4.2.1.33). Catalysed by 3-isopropylmalate/(R)-2-methylmalate dehydratase large subunit: KS2013_839; 3-isopropylmalate/(R)-2-methylmalate dehydratase small subunit: KS2013_840.
3) (2R,3S)-3-Isopropylmalate <=> 4-Methyl-2-oxopentanoate. (2R,3S)-3-Isopropylmalate + NAD+ <=> (2S)-2-Isopropyl-3-oxosuccinate + NADH + H+ (R04426, EC 1.1.1.85). Catalysed by 3-isopropylmalate dehydrogenase: KS2013_842. Then: 4-Methyl-2-oxopentanoate + CO2 <=> (2S)-2-Isopropyl-3-oxosuccinate (R01652). Non-enzymatic.

Fatty acid biosynthesis, initiation (module M00082, complete in this genome)
1) Acetyl-CoA <=> Malonyl-CoA. ATP + Acetyl-CoA + HCO3- <=> ADP + Orthophosphate + Malonyl-CoA (R00742, EC 6.4.1.2). Catalysed by acetyl-CoA carboxylase, biotin carboxylase subunit: KS2013_2140; acetyl-CoA carboxylase carboxyl transferase subunit alpha: KS2013_1631; acetyl-CoA carboxylase carboxyl transferase subunit beta: KS2013_1008; acetyl-CoA carboxylase biotin carboxyl carrier protein: KS2013_2139.
2) Malonyl-CoA <=> Malonyl-[acyl-carrier protein]. Malonyl-CoA + Acyl-carrier protein <=> CoA + Malonyl-[acyl-carrier protein] (R01626, EC 2.3.1.39). Catalysed by [acyl-carrier-protein] S-malonyltransferase: KS2013_1086.
3) From the substrate of step 1: Acetyl-CoA <=> Acetyl-[acyl-carrier protein]. Reaction R01624. No gene is listed for this step.
4) Acetyl-[acyl-carrier protein] + Malonyl-[acyl-carrier protein] <=> Acetoacetyl-[acp]. Reaction R04355 (KS2013_1702, KS2013_2281, KS2013_1089, KS2013_2284), as in step 1 of module M00083.
- Alternative to steps 3-4: Acetyl-CoA + Malonyl-[acyl-carrier protein] <=> Acetoacetyl-[acp]. Acetyl-CoA + Malonyl-[acyl-carrier protein] <=> Acetoacetyl-[acp] + CoA + CO2 (R10707, EC 2.3.1.180). Catalysed by 3-oxoacyl-[acyl-carrier-protein] synthase III: KS2013_1085, KS2013_582.

Lipoic acid biosynthesis, plants and bacteria, octanoyl-ACP => dihydrolipoyl-E2/H (module M00881, complete in this genome)
1) Octanoyl-[acp] <=> [Lipoyl-carrier protein E2]-N6-octanoyl-L-lysine. Octanoyl-[acp] + Lipoyl-carrier protein E2 <=> [Lipoyl-carrier protein E2]-N6-octanoyl-L-lysine + Acyl-carrier protein (R12427, EC 2.3.1.181). Catalysed by lipoyl(octanoyl) transferase: KS2013_2071.
2) [Lipoyl-carrier protein E2]-N6-octanoyl-L-lysine <=> Enzyme N6-(dihydrolipoyl)lysine. [Lipoyl-carrier protein E2]-N6-octanoyl-L-lysine + [Fe-S] cluster scaffold protein carrying a [4Fe-4S]2+ cluster + 2 S-Adenosyl-L-methionine + 2 Reduced [2Fe-2S] ferredoxin + 8 H+ <=> Enzyme N6-(dihydrolipoyl)lysine + [Fe-S] cluster scaffold protein + 2 Hydrogen sulfide + 4 Fe2+ + 2 L-Methionine + 2 5'-Deoxyadenosine + 2 Oxidized [2Fe-2S] ferredoxin (R12423, EC 2.8.1.8). Catalysed by lipoyl synthase: KS2013_2070.
3) From the substrate of step 1: Octanoyl-[acp] <=> [Glycine cleavage system H]-N6-octanoyl-L-lysine. Octanoyl-[acp] + Glycine cleavage system H <=> [Glycine cleavage system H]-N6-octanoyl-L-lysine + Acyl-carrier protein (R12428, EC 2.3.1.181). Catalysed by lipoyl(octanoyl) transferase: KS2013_2071.
4) [Glycine cleavage system H]-N6-octanoyl-L-lysine <=> Dihydrolipoylprotein. [Glycine cleavage system H]-N6-octanoyl-L-lysine + [Fe-S] cluster scaffold protein carrying a [4Fe-4S]2+ cluster + 2 S-Adenosyl-L-methionine + 2 Reduced [2Fe-2S] ferredoxin + 8 H+ <=> Dihydrolipoylprotein + [Fe-S] cluster scaffold protein + 2 Hydrogen sulfide + 4 Fe2+ + 2 L-Methionine + 2 5'-Deoxyadenosine + 2 Oxidized [2Fe-2S] ferredoxin (R12424, EC 2.8.1.8). Catalysed by lipoyl synthase: KS2013_2070.

UDP-MurNAc biosynthesis, anhMurNAc => UDP-MurNAc (module M00996, complete in this genome)
1) 1,6-Anhydro-N-acetyl-beta-muramate <=> N-Acetylmuramic acid 6-phosphate. ATP + 1,6-Anhydro-N-acetyl-beta-muramate + H2O <=> ADP + N-Acetylmuramic acid 6-phosphate (R12755, EC 2.7.1.170). Catalysed by anhydro-N-acetylmuramic acid kinase: KS2013_2012.
2) N-Acetylmuramic acid 6-phosphate <=> N-Acetylmuramate. N-Acetylmuramic acid 6-phosphate + H2O <=> N-Acetylmuramate + Orthophosphate (R11785, EC 3.1.3.105). Catalysed by N-acetyl-D-muramate 6-phosphate phosphatase: KS2013_1489.
3) N-Acetylmuramate <=> N-Acetylmuramic acid alpha-1-phosphate. N-Acetylmuramate + ATP <=> N-Acetylmuramic acid alpha-1-phosphate + ADP (R11024, EC 2.7.1.221). Catalysed by N-acetylmuramate 1-kinase: KS2013_395.
4) N-Acetylmuramic acid alpha-1-phosphate <=> UDP-N-acetylmuramate. N-Acetylmuramic acid alpha-1-phosphate + UTP <=> UDP-N-acetylmuramate + Diphosphate (R11025, EC 2.7.7.99). Catalysed by N-acetyl-alpha-D-muramate 1-phosphate uridylyltransferase: KS2013_396.

Serine biosynthesis, glycerate-3P => serine (module M00020, complete in this genome)
1) 3-Phospho-D-glycerate <=> 3-Phosphonooxypyruvate. 3-Phospho-D-glycerate + NAD+ <=> 3-Phosphonooxypyruvate + NADH + H+ (R01513, EC 1.1.1.95). Catalysed by D-3-phosphoglycerate dehydrogenase / 2-oxoglutarate reductase: KS2013_142.
2) 3-Phosphonooxypyruvate <=> O-Phospho-L-serine. O-Phospho-L-serine + 2-Oxoglutarate <=> 3-Phosphonooxypyruvate + L-Glutamate (R04173, EC 2.6.1.52). Catalysed by phosphoserine aminotransferase: KS2013_1485.
3) O-Phospho-L-serine <=> L-Serine. O-Phospho-L-serine + H2O <=> L-Serine + Orthophosphate (R00582, EC 3.1.3.3). Catalysed by phosphoserine phosphatase: KS2013_558.

Proline biosynthesis, glutamate => proline (module M00015, complete in this genome)
1) L-Glutamate <=> L-Glutamyl 5-phosphate. ATP + L-Glutamate <=> ADP + L-Glutamyl 5-phosphate (R00239, EC 2.7.2.11). Catalysed by glutamate 5-kinase: KS2013_990, KS2013_991.
2) L-Glutamyl 5-phosphate <=> L-Glutamate 5-semialdehyde. L-Glutamate 5-semialdehyde + Orthophosphate + NADP+ <=> L-Glutamyl 5-phosphate + NADPH + H+ (R03313, EC 1.2.1.41). Catalysed by glutamate-5-semialdehyde dehydrogenase: KS2013_989.
3) L-Glutamate 5-semialdehyde <=> (S)-1-Pyrroline-5-carboxylate. L-Glutamate 5-semialdehyde <=> (S)-1-Pyrroline-5-carboxylate + H2O (R03314). Non-enzymatic.
4) (S)-1-Pyrroline-5-carboxylate <=> L-Proline. L-Proline + NADP+ <=> (S)-1-Pyrroline-5-carboxylate + NADPH + H+ (R01251, EC 1.5.1.2). Catalysed by pyrroline-5-carboxylate reductase: KS2013_2176.

Phosphatidylethanolamine (PE) biosynthesis, PA => PS => PE (module M00093, complete in this genome)
1) Phosphatidate <=> CDP-diacylglycerol. CTP + Phosphatidate <=> Diphosphate + CDP-diacylglycerol (R01799, EC 2.7.7.41). Catalysed by phosphatidate cytidylyltransferase: KS2013_1649.
2) CDP-diacylglycerol <=> Phosphatidylserine. CDP-diacylglycerol + L-Serine <=> CMP + Phosphatidylserine (R01800, EC 2.7.8.8). Catalysed by CDP-diacylglycerol---serine O-phosphatidyltransferase: KS2013_1266.
3) Phosphatidylserine <=> Phosphatidylethanolamine. Phosphatidylserine <=> Phosphatidylethanolamine + CO2 (R02055, EC 4.1.1.65). Catalysed by phosphatidylserine decarboxylase: KS2013_1921.

Cysteine biosynthesis, serine => cysteine (module M00021, complete in this genome)
1) L-Serine <=> O-Acetyl-L-serine. L-Serine + Acetyl-CoA <=> O-Acetyl-L-serine + CoA (R00586, EC 2.3.1.30). Catalysed by serine O-acetyltransferase: KS2013_978.
2) O-Acetyl-L-serine + Hydrogen sulfide <=> L-Cysteine. O-Acetyl-L-serine + Hydrogen sulfide <=> L-Cysteine + Acetate (R00897, EC 2.5.1.47). Catalysed by cysteine synthase: KS2013_1330.

Cysteine biosynthesis, homocysteine + serine => cysteine (module M00338, complete in this genome)
1) L-Serine + L-Homocysteine <=> L-Cystathionine. L-Serine + L-Homocysteine <=> L-Cystathionine + H2O (R01290, EC 4.2.1.22). Catalysed by cystathionine beta-synthase: KS2013_720.
2) L-Cystathionine <=> L-Cysteine. L-Cystathionine + H2O <=> L-Cysteine + Ammonia + 2-Oxobutanoate (R01001, EC 4.4.1.1). Catalysed by cystathionine gamma-lyase: KS2013_722.

Glutathione biosynthesis, glutamate => glutathione (module M00118, complete in this genome)
1) L-Glutamate <=> gamma-L-Glutamyl-L-cysteine. ATP + L-Glutamate + L-Cysteine <=> ADP + Orthophosphate + gamma-L-Glutamyl-L-cysteine (R00894, EC 6.3.2.2). Catalysed by glutamate---cysteine ligase: KS2013_697.
